Arginine and proline metabolism in Acinetobacter baumannii ABNIH4
Subsystem of AGORA2 Acinetobacter baumannii ABNIH4, a genome-scale metabolic model of Acinetobacter baumannii ABNIH4, version 2.01. It holds 26 reactions and 31 genes.

1. trans-4-Hydroxy-L-proline 2-epimerase (4HPROI), EC 5.1.1.8
   trans-4-hydroxy-L-proline <=> cis-4-Hydroxy-D-proline  (cytosol)
   Genes: ABNIH4_RS22755

2. cis-4-Hydroxy-D-proline:oxygen oxidoreductase (deaminating) (4HPROOX), EC 1.4.3.3
   cis-4-Hydroxy-D-proline + O2 => 1-Pyrroline-4-hydroxy-2-carboxylate + Hydrogen peroxide + H+  (cytosol)
   Genes: ABNIH4_RS22750

3. 1-Pyrroline-4-hydroxy-2-carboxylate aminohydrolase (decyclizing) (1P4H2CBXLAH), EC 3.5.4.22
   1-Pyrroline-4-hydroxy-2-carboxylate + H2O + H+ <=> 2,5-Dioxopentanoate + Ammonium  (cytosol)
   Genes: ABNIH4_RS22770

4. 5-deoxyadenosine nuclosidase (5DOAN)
   5-Deoxyadenosine + H2O => 5-deoxyribose + Adenine  (cytosol)

5. acetylglutamate kinase (ACGK), EC 2.7.2.8
   N-acetyl-L-glutamate(2-) + ATP => N-acetyl-L-gamma-glutamyl phosphate(3-) + ADP  (cytosol)
   Genes: 992405.3.2871_19_1.peg

6. acetylornithine transaminase (ACOTA), EC 2.6.1.11
   N(2)-acetyl-L-ornithine + 2-Oxoglutarate <=> 2-acetamido-5-oxopentanoate + L-glutamate  (cytosol)
   Genes: 992405.3.3003_7.peg

7. glutamate 5-kinase (GLU5K), EC 2.7.2.11
   ATP + L-glutamate => ADP + L-Glutamate 5-phosphate  (cytosol)
   Genes: 992405.3.1008.peg

8. Glutamate-5-semialdehyde dehydrogenase, reversible (G5SDr), EC 1.2.1.41
   L-Glutamate 5-phosphate + H+ + NADPH <=> L-Glutamate 5-semialdehyde + NADP+ + phosphate  (cytosol)
   Genes: 992405.3.1335.peg

9. Adenosylmethionine Decarboxylase (ADMDC), EC 4.1.1.50
   S-Adenosyl-L-methionine + H+ => S-Adenosylmethioninamine + CO2  (cytosol)

10. allophanate hydrolase (ALPHNH), EC 3.5.1.54
   Allophanate + H2O + 3 H+ => 2 CO2 + 2 Ammonium  (cytosol)
   Genes: ABNIH4_RS35135 or (ABNIH4_RS33235 and ABNIH4_RS33235)

11. Arginine deiminase (ARGDA), EC 3.5.3.6
   L-arginine + H2O => L-citrulline + Ammonium  (cytosol)

12. Arginine succinyltransferase (AST), EC 2.3.1.109
   L-arginine + Succinyl-CoA => CoA + H+ + N2-Succinyl-L-arginine  (cytosol)
   Genes: ABNIH4_RS31515

13. Succinylarginine dihydrolase (SADH), EC 2.6.1.69
   2 H2O + 2 H+ + N2-Succinyl-L-arginine => CO2 + 2 Ammonium + N2-Succinyl-L-ornithine  (cytosol)
   Genes: ABNIH4_RS31525

14. Succinylornithine transaminase (SOTA), EC 2.6.1.81
   2-Oxoglutarate + N2-Succinyl-L-ornithine => L-glutamate + N2-Succinyl-L-glutamate 5-semialdehyde  (cytosol)
   Genes: ABNIH4_RS31510

15. Succinylglutamic semialdehyde dehydrogenase (SGSAD), EC 1.2.1.71
   H2O + NAD+ + N2-Succinyl-L-glutamate 5-semialdehyde => 2 H+ + NADH + N2-Succinyl-L-glutamate  (cytosol)
   Genes: ABNIH4_RS31520

16. Succinylglutamate desuccinylase (SGDS), EC 3.5.1.96
   H2O + N2-Succinyl-L-glutamate => L-glutamate + Succinate  (cytosol)
   Genes: ABNIH4_RS31530

17. Carbamate kinase (CBMKr), EC 2.7.2.2
   ATP + CO2 + Ammonium <=> ADP + Carbamoyl phosphate + 2 H+  (cytosol)

18. L-Erythro-4-Hydroxyglutamate:2-Oxoglutarate Aminotransferase (EHGLAT), EC 2.6.1.1
   2-Oxoglutarate + erythro-4-hydroxy-L-glutamate(1-) => 4-hydroxy-2-oxoglutarate(2-) + L-glutamate  (cytosol)
   Genes: ABNIH4_RS34375 or ABNIH4_RS26090 or ABNIH4_RS32865 or ABNIH4_RS24445 or ABNIH4_RS21290

19. 2-dehydro-3-deoxy-phosphogluconate aldolase (DDPGA), EC 4.1.2.14
   4-hydroxy-2-oxoglutarate(2-) <=> glyoxylate + Pyruvate  (cytosol)
   Genes: ABNIH4_RS27785 and ABNIH4_RS27785

20. methylthioadenosine nucleosidase (MTAN), EC 3.2.2.16
   5-Methylthioadenosine + H2O => 5-Methylthio-D-ribose + Adenine  (cytosol)
   Genes: ABNIH4_RS28995 and ABNIH4_RS28995

21. ornithine transaminase (ORNTA), EC 2.6.1.13
   2-Oxoglutarate + Ornithine => L-Glutamate 5-semialdehyde + L-glutamate  (cytosol)

22. L-ProlineNADP+ 5-oxidoreductase (P5CRyr), EC 1.5.1.2
   NADP+ + L-proline <=> 1-Pyrroline-5-carboxylate + 2 H+ + NADPH  (cytosol)
   Genes: ABNIH4_RS28705 or ABNIH4_RS33300

23. L-ProlineNAD+ 5-Oxidoreductase (PRO1x), EC 1.5.1.2, 1.5.99.8
   NAD+ + L-proline => 1-Pyrroline-5-carboxylate + 2 H+ + NADH  (cytosol)
   Genes: ABNIH4_RS33300 or ABNIH4_RS28705

24. Proline Dehydrogenase (PROD2), EC 1.5.-.-, 1.5.99.8
   FAD + L-proline => 1-Pyrroline-5-carboxylate + FADH2 + H+  (cytosol)
   Genes: ABNIH4_RS25075

25. Proline dehydrogenase (trans-4-Hydroxy-L-proline) (PROD3), EC 1.5.99.8
   trans-4-hydroxy-L-proline + FAD <=> L-1-Pyrroline-3-hydroxy-5-carboxylate + FADH2 + H+  (cytosol)
   Genes: ABNIH4_RS25075

26. urease (UREA), EC 3.5.1.5
   H2O + 2 H+ + Urea => CO2 + 2 Ammonium  (cytosol)
   Genes: (ABNIH4_RS32745 and ABNIH4_RS32740 and ABNIH4_RS32735) or (ABNIH4_RS32730 and ABNIH4_RS32725 and ABNIH4_RS32720 and ABNIH4_RS32750)